Oxidative phosphorylation - Alteromonas sp. BL110
KEGG pathway alta00190
Organism: Alteromonas sp. BL110 (Prokaryotes > Bacteria > other Gammaproteobacteria > Alteromonas)
Projected from a reference pathway through KEGG orthologs, so not all of it need apply to this organism.
Only part of this genome's gene assignments is listed here.
Class: Metabolism > Energy metabolism

[Reactions]
Succinate + Quinone => Fumarate + Hydroquinone. Quinone + Succinate <=> Hydroquinone + Fumarate (R02164, EC 1.3.5.1). Catalysed by succinate dehydrogenase membrane anchor subunit: sdhD (D1814_17845).

[Other genes on the map]
ccoN (D1814_17200): cytochrome c oxidase cbb3-type subunit I [K00404; EC 7.1.1.9]
ccoO (D1814_17195): cytochrome c oxidase cbb3-type subunit II [K00405]
ccoP (D1814_17185): cytochrome c oxidase cbb3-type subunit III [K00406]
petA (D1814_04040): ubiquinol-cytochrome c reductase iron-sulfur subunit [K00411; EC 7.1.1.8]
cydX (D1814_08920): cytochrome bd-I ubiquinol oxidase subunit X [K00424; EC 7.1.1.7]
ppk1 (D1814_03755): polyphosphate kinase [K00937; EC 2.7.4.1]
atpA (D1814_07660): F-type H+/Na+-transporting ATPase subunit alpha [K02111; EC 7.1.2.2, 7.2.2.1]
ctaD (D1814_07945): cytochrome c oxidase subunit I [K02274; EC 7.1.1.9]
coxB (D1814_07940): cytochrome c oxidase subunit II [K02275; EC 7.1.1.9]
cyoB (D1814_08435): cytochrome o ubiquinol oxidase subunit I [K02298; EC 7.1.1.3]
cyoD (D1814_08445): cytochrome o ubiquinol oxidase subunit IV [K02300]

[Modules complete in this genome]
Cytochrome c oxidase, cbb3-type (M00156)
Succinate dehydrogenase, prokaryotes (M00149)
Cytochrome bc1 complex respiratory unit (M00151)
Cytochrome c oxidase, prokaryotes (M00155)
F-type ATPase, prokaryotes and chloroplasts (M00157)
